Urea cycle in Salmonella enterica subsp enterica serovar Newport str Levine 15
Subsystem of AGORA2 Salmonella enterica subsp enterica serovar Newport str Levine 15, a genome-scale metabolic model of Salmonella enterica subsp enterica serovar Newport str Levine 15, version 2.01. It holds 8 reactions and 21 genes.

1. N-acetylglutamate synthase, EC 2.3.1.1
   Acetyl-CoA + L-glutamate -> N-acetyl-L-glutamate(2-) + CoA + H+  (cytosol)
   Genes: 930779.3.2548_1.peg

2. Acetylornithine deacetylase, reversible, EC 3.5.1.14, 3.5.1.16
   N(2)-acetyl-L-ornithine + H2O <-> Acetate + Ornithine  (cytosol)
   Genes: 930779.3.1153_10.peg or 930779.3.2082_14.peg or 930779.3.4083_8.peg

3. Glycine Amidinotransferase, Cytosolic, EC 2.1.4.1
   L-arginine + Glycine <-> guanidinoacetic acid + Ornithine  (cytosol)
   Genes: WP_001072435.1 or WP_000130175.1 or SEENLE15_RS23405 or SEENLE15_RS20905 or SEENLE15_RS07230

4. ornithine carbamoyltransferase, EC 2.1.3.3
   Carbamoyl phosphate + Ornithine <-> L-citrulline + H+ + phosphate  (cytosol)
   Genes: 930779.3.1690_21.peg or 930779.3.1696_21.peg

5. Ornithine Decarboxylase, EC 4.1.1.17
   H+ + Ornithine -> CO2 + Putrescine  (cytosol)
   Genes: (SEENLE15_RS17245 or WP_001292402.1 or SEENLE15_RS03810 or WP_000839738.1) or (WP_000056595.1 or WP_000132306.1 or SEENLE15_RS07825 or SEENLE15_RS04385)

6. Spermidine Synthase, EC 2.5.1.16
   S-Adenosylmethioninamine + Putrescine -> 5-Methylthioadenosine + H+ + Spermidine  (cytosol)
   Genes: SEENLE15_RS20060

7. N-acetyl-g-glutamyl-phosphate reductase, EC 1.2.1.38
   2-acetamido-5-oxopentanoate + NADP+ + phosphate <-> N-acetyl-L-gamma-glutamyl phosphate(3-) + H+ + NADPH  (cytosol)
   Genes: 930779.3.1906.peg

8. L-Glutamate 5-Semialdehyde Dehydratase (Spontaneous)
   L-Glutamate 5-semialdehyde -> 1-Pyrroline-5-carboxylate + H2O + H+  (cytosol)